Urea cycle in Lactobacillus helveticus DPC 4571
Subsystem of AGORA2 Lactobacillus helveticus DPC 4571, a genome-scale metabolic model of Lactobacillus helveticus DPC 4571, version 2.01. It holds 4 reactions and 4 genes.
Reactions are grouped by the subsystem they have in other AGORA2 strains.

reaction | equation | compartment | EC | gene rule | PMID
G5SADs: L-Glutamate 5-Semialdehyde Dehydratase (Spontaneous) | L-Glutamate 5-semialdehyde -> 1-Pyrroline-5-carboxylate + H2O + H+ | cytoplasm | - | - | -
OCBT: ornithine carbamoyltransferase | Carbamoyl phosphate + Ornithine <-> L-citrulline + H+ + phosphate | cytoplasm | 2.1.3.3 | 405566.6.1392_21.peg | -
ORNDC: Ornithine Decarboxylase | H+ + Ornithine -> CO2 + Putrescine | cytoplasm | 4.1.1.17 | 405566.17.peg.1161 or 405566.17.peg.1159 or 405566.17.peg.1906 | -
SPMS: Spermidine Synthase | S-Adenosylmethioninamine + Putrescine -> 5-Methylthioadenosine + H+ + Spermidine | cytoplasm | 2.5.1.16 | - | -

Genes: 405566.6.1392_21.peg, 405566.17.peg.1161, 405566.17.peg.1159, 405566.17.peg.1906